One subsystem of Achromobacter xylosoxidans GCA_001559195.2 (cristalzucsd/Achromobacter_xylosoxidans), a genome-scale metabolic model of Achromobacter xylosoxidans: 30 reactions and 14 genes.
The model file names no subsystems; reactions are grouped by the subsystem or pathway that their identifiers have in BiGG, VMH, KEGG or MetaCyc, so a group may be only a fragment of its pathway.

reaction | equation | compartment | EC | gene rule | PMID
Inosine transport via diffusion (extracellular to periplasm) | Inosine [extracellular] <=> Inosine [periplasm] | several | - | G_AUZ18708__46__1 [AUZ18708.1] | -
Coprogen transport via ton system (extracellular) | H+ [periplasm] + Coprogen [extracellular] => H+ [cytoplasm] + Coprogen [periplasm] | several | - | G_AMH05984__46__1 [AMH05984.1] and G_AMH06568__46__1 [AMH06568.1] | -
Ferric-dicitrate transport via ton system (extracellular) | H+ [periplasm] + Fe(III)dicitrate [extracellular] => H+ [cytoplasm] + Fe(III)dicitrate [periplasm] | several | - | G_AMH05984__46__1 [AMH05984.1] | -
Fe-enterobactin transport via ton system (extracellular) | Fe-enterobactin [extracellular] + H+ [periplasm] => H+ [cytoplasm] + Fe-enterobactin [periplasm] | several | - | G_AMH04284__46__1 [AMH04284.1] and G_AMH05984__46__1 [AMH05984.1] and G_AMH06568__46__1 [AMH06568.1] | -
Fatty acid (dodecanoate) transport via facilitated irreversible diffusion (extracellular to periplasm) | Dodecanoate (n-C12:0) [extracellular] => Dodecanoate (n-C12:0) [periplasm] | several | - | G_AUZ18610__46__1 [AUZ18610.1] | -
Tetradecanoate transport via facilitated irreversible diffusion (extracellular to periplasm) | Tetradecanoate (n-C14:0) [extracellular] => Tetradecanoate (n-C14:0) [periplasm] | several | - | G_AUZ18610__46__1 [AUZ18610.1] | -
Hexadecanoate transport via facilitated irreversible diffusion (extracellular to periplasm) | Hexadecanoate (n-C16:0) [extracellular] => Hexadecanoate (n-C16:0) [periplasm] | several | - | G_AUZ18610__46__1 [AUZ18610.1] | -
Octadecanoate transport via facilitated irreversible diffusion (extracellular to periplasm) | Octadecanoate (n-C18:0) [extracellular] => Octadecanoate (n-C18:0) [periplasm] | several | - | G_AUZ18610__46__1 [AUZ18610.1] | -
Octadecenoate (n-C18:1) transport via facilitated irreversible diffusion (extracellular to periplasm) | Octadecenoate (n-C18:1) [extracellular] => Octadecenoate (n-C18:1) [periplasm] | several | - | G_AUZ18610__46__1 [AUZ18610.1] | -
Tetradecenoate transport via facilitated irreversible diffusion (extracellular to periplasm) | Tetradecenoate (n-C14:1) [extracellular] => Tetradecenoate (n-C14:1) [periplasm] | several | - | G_AUZ18610__46__1 [AUZ18610.1] | -
Hexadecenoate transport via facilitated irreversible diffusion (extracellular to periplasm) | Hexadecenoate (n-C16:1) [extracellular] => Hexadecenoate (n-C16:1) [periplasm] | several | - | G_AUZ18610__46__1 [AUZ18610.1] | -
Ferric 2,3-dihydroxybenzoylserine transport via ton system (extracellular) | H+ [periplasm] + Ferric 2,3-dihydroxybenzoylserine [extracellular] => H+ [cytoplasm] + Ferric 2,3-dihydroxybenzoylserine [periplasm] | several | - | (G_AMH06254__46__1 [AMH06254.1] and G_AMH06568__46__1 [AMH06568.1]) or (G_AMH06568__46__1 [AMH06568.1] and G_AUZ19327__46__1 [AUZ19327.1]) | -
Cob(1)alamin transport via ton system (extermal) | H+ [periplasm] + Cob(I)alamin [extracellular] => H+ [cytoplasm] + Cob(I)alamin [periplasm] | several | - | G_AMH05984__46__1 [AMH05984.1] and G_AMH06568__46__1 [AMH06568.1] | -
Cobinamide transport via ton system (extermal) | H+ [periplasm] + Cobinamide [extracellular] => H+ [cytoplasm] + Cobinamide [periplasm] | several | - | G_AMH05984__46__1 [AMH05984.1] and G_AMH06568__46__1 [AMH06568.1] | -
1-O-methyl-Beta-D-glucuronate via diffusion (extracellular) | 1-O-methyl-Beta-D-glucuronate [extracellular] <=> 1-O-methyl-Beta-D-glucuronate [periplasm] | several | - | - | -
Adenosylcobalimin transport via ton system (extermal) | Adenosylcobalamin [extracellular] + H+ [periplasm] => H+ [cytoplasm] + Adenosylcobalamin [periplasm] | several | - | G_AMH05984__46__1 [AMH05984.1] and G_AMH06568__46__1 [AMH06568.1] | -
Glucose transport via diffusion (extracellular to periplasm) | D-Glucose [extracellular] <=> D-Glucose [periplasm] | several | - | - | -
Copper transport out via proton antiport | H+ [extracellular] + Cu+ [cytoplasm] => H+ [cytoplasm] + Cu+ [extracellular] | several | - | G_AMH05427__46__1 [AMH05427.1] and G_AMH05732__46__1 [AMH05732.1] and G_AMH06235__46__1 [AMH06235.1] | -
Ferroxamine transport via ton system (extracellular) | H+ [periplasm] + Generic ferrioxamine-Fe-III [extracellular] => H+ [cytoplasm] + Generic ferrioxamine-Fe-III [periplasm] | several | - | G_AUZ19709__46__1 [AUZ19709.1] and G_AMH05984__46__1 [AMH05984.1] | -
Fe(III)hydroxamine transport via ton system (extracellular) | H+ [periplasm] + Fe(III)hydroxamate [extracellular] => H+ [cytoplasm] + Fe(III)hydroxamate [periplasm] | several | - | G_AUZ19709__46__1 [AUZ19709.1] and G_AMH05984__46__1 [AMH05984.1] and G_AMH06568__46__1 [AMH06568.1] | -
Ferrichrome transport via ton system (extracellular) | H+ [periplasm] + Ferrichrome [extracellular] => H+ [cytoplasm] + Ferrichrome [periplasm] | several | - | G_AMH06568__46__1 [AMH06568.1] and G_AMH05984__46__1 [AMH05984.1] and G_AUZ19709__46__1 [AUZ19709.1] | -
Tetracycline transport via TolC system | H+ [periplasm] + Tetracycline [periplasm] => H+ [cytoplasm] + Tetracycline [extracellular] | several | - | G_AMH06849__46__1 [AMH06849.1] and G_AUZ19370__46__1 [AUZ19370.1] and G_AMH06850__46__1 [AMH06850.1] | -
Doxorubicin transport via TolC system | H+ [periplasm] + Doxorubicin [periplasm] => H+ [cytoplasm] + Doxorubicin [extracellular] | several | - | G_AMH06849__46__1 [AMH06849.1] and G_AUZ19370__46__1 [AUZ19370.1] and G_AMH06850__46__1 [AMH06850.1] | -
Minocycline transport via TolC system | H+ [periplasm] + Minocycline [periplasm] => H+ [cytoplasm] + Minocycline [extracellular] | several | - | G_AMH06849__46__1 [AMH06849.1] and G_AUZ19370__46__1 [AUZ19370.1] and G_AMH06850__46__1 [AMH06850.1] | -
Fusidic acid transport via TolC system | Fusidic acid [periplasm] + H+ [periplasm] => H+ [cytoplasm] + Fusidic acid [extracellular] | several | - | G_AMH06849__46__1 [AMH06849.1] and G_AUZ19370__46__1 [AUZ19370.1] and G_AMH06850__46__1 [AMH06850.1] | -
Chloramphenicol transport via TolC system | H+ [periplasm] + Chloramphenicol [periplasm] => H+ [cytoplasm] + Chloramphenicol [extracellular] | several | - | G_AMH06849__46__1 [AMH06849.1] and G_AUZ19370__46__1 [AUZ19370.1] and G_AMH06850__46__1 [AMH06850.1] | -
Rifampin transport via diffusion (extracellular to periplasm) | Rifampin [extracellular] <=> Rifampin [periplasm] | several | - | none (spontaneous) | -
Rifampin transport via TolC system | H+ [periplasm] + Rifampin [periplasm] => H+ [cytoplasm] + Rifampin [extracellular] | several | - | G_AMH06849__46__1 [AMH06849.1] and G_AUZ19370__46__1 [AUZ19370.1] and G_AMH06850__46__1 [AMH06850.1] | -
Novobiocin transport via diffusion (extracellular to periplasm) | Novobiocin [extracellular] <=> Novobiocin [periplasm] | several | - | none (spontaneous) | -
Novobiocin transport via TolC system | Novobiocin [periplasm] + H+ [periplasm] => Novobiocin [extracellular] + H+ [cytoplasm] | several | - | G_AMH06849__46__1 [AMH06849.1] and G_AUZ19370__46__1 [AUZ19370.1] and G_AMH06850__46__1 [AMH06850.1] | -

Genes: G_AUZ18708__46__1, G_AMH05984__46__1, G_AMH06568__46__1, G_AMH04284__46__1, G_AUZ18610__46__1, G_AMH06254__46__1, G_AUZ19327__46__1, G_AMH05427__46__1, G_AMH05732__46__1, G_AMH06235__46__1, G_AUZ19709__46__1, G_AMH06849__46__1, G_AUZ19370__46__1, G_AMH06850__46__1

Subsystem: Transport, Outer Membrane